One subsystem of KBase model GCF_900093775.1, a genome-scale metabolic model of Bacillus glycinifermentans: 60 reactions and 50 genes.
The model file names no subsystems; reactions are grouped by the subsystem or pathway that their identifiers have in BiGG, VMH, KEGG or MetaCyc, so a group may be only a fragment of its pathway.

1. ATP:CMP phosphotransferase, EC 2.7.4.14, 2.7.4.25
   ATP + CMP + H+ <=> ADP + CDP  (cytosol)
   Genes: BGLY_RS13390

2. 2'-Deoxycytidine diphosphate:oxidized-thioredoxin 2'-oxidoreductase, EC 1.17.4.1
   CDP + trdrd => H2O + dCDP + trdox  (cytosol)
   Genes: BGLY_RS10315 and BGLY_RS10850 and BGLY_RS10845 and BGLY_RS07675 and BGLY_RS07665 and BGLY_RS10330 and BGLY_RS10840 and BGLY_RS10320 and BGLY_RS07660

3. ATP:dCDP phosphotransferase, EC 2.7.4.6
   ATP + dCDP <=> ADP + dCTP  (cytosol)
   Genes: BGLY_RS13295

4. dCTP:cytidine 5'-phosphotransferase, EC 2.7.1.48
   dCTP + Cytidine <=> CMP + H+ + dCDP  (cytosol)
   Genes: BGLY_RS15775

5. ATP:dCMP phosphotransferase, EC 2.7.4.14, 2.7.4.25
   ATP + H+ + dCMP <=> ADP + dCDP  (cytosol)
   Genes: BGLY_RS13390

6. dCTP:uridine 5'-phosphotransferase, EC 2.7.1.48
   Uridine + dCTP <=> H+ + UMP + dCDP  (cytosol)
   Genes: BGLY_RS15775

7. dATP:uridine 5'-phosphotransferase, EC 2.7.1.48
   dATP + Uridine <=> H+ + UMP + dADP  (cytosol)
   Genes: BGLY_RS15775

8. dTTP:uridine 5'-phosphotransferase, EC 2.7.1.48
   Uridine + TTP <=> H+ + UMP + dTDP  (cytosol)
   Genes: BGLY_RS15775

9. Uridine 5'-monophosphate phosphohydrolase, EC 3.1.3.5
   H2O + UMP => Phosphate + Uridine  (cytosol)
   Genes: BGLY_RS04355 and BGLY_RS05250

10. UTP:uridine 5'-phosphotransferase, EC 2.7.1.48
   UTP + Uridine <=> UDP + H+ + UMP  (cytosol)
   Genes: BGLY_RS15775

11. dGTP:uridine 5'-phosphotransferase, EC 2.7.1.48
   dGTP + Uridine <=> H+ + UMP + dGDP  (cytosol)
   Genes: BGLY_RS15775

12. GTP:uridine 5'-phosphotransferase, EC 2.7.1.48
   GTP + Uridine <=> GDP + H+ + UMP  (cytosol)
   Genes: BGLY_RS15775

13. ATP:uridine 5'-phosphotransferase, EC 2.7.1.48
   ATP + Uridine <=> ADP + H+ + UMP  (cytosol)
   Genes: BGLY_RS15775

14. dUTP:uridine 5'-phosphotransferase, EC 2.7.1.48
   Uridine + dUTP <=> H+ + UMP + dUDP  (cytosol)
   Genes: BGLY_RS15775

15. ITP:uridine 5'-phosphotransferase, EC 2.7.1.48
   ITP + Uridine <=> H+ + IDP + UMP  (cytosol)
   Genes: BGLY_RS15775

16. ITP:cytidine 5'-phosphotransferase, EC 2.7.1.48
   ITP + Cytidine <=> CMP + H+ + IDP  (cytosol)
   Genes: BGLY_RS13390

17. ATP:UMP phosphotransferase, EC 2.7.4.14, 2.7.4.22, 2.7.4.4
   ATP + H+ + UMP => ADP + UDP  (cytosol)

18. dUTP:cytidine 5'-phosphotransferase, EC 2.7.1.48
   dUTP + Cytidine <=> CMP + H+ + dUDP  (cytosol)
   Genes: BGLY_RS15775

19. ATP:dUDP phosphotransferase, EC 2.7.4.6
   ATP + dUDP <=> ADP + dUTP  (cytosol)
   Genes: BGLY_RS13295

20. dUTP nucleotidohydrolase, EC 3.6.1.19, 3.6.1.23
   H2O + dUTP => PPi + 2 H+ + dUMP  (cytosol)
   Genes: BGLY_RS11050 and BGLY_RS07680 and BGLY_RS10355

21. ATP:deoxyuridine 5'-phosphotransferase, EC 2.7.1.21
   ATP + Deoxyuridine <=> ADP + H+ + dUMP  (cytosol)
   Genes: BGLY_RS21615

22. 2'-Deoxyuridine 5'-monophosphate phosphohydrolase, EC 3.1.3.5
   H2O + dUMP => Phosphate + Deoxyuridine  (cytosol)
   Genes: BGLY_RS04355 and BGLY_RS05250

23. deoxyuridine:orthophosphate 2-deoxy-D-ribosyltransferase, EC 2.4.2.1, 2.4.2.23, 2.4.2.3
   Phosphate + Deoxyuridine <=> Uracil + deoxyribose-1-phosphate  (cytosol)
   Genes: (BGLY_RS13705 and BGLY_RS01040 and BGLY_RS12575) or BGLY_RS22855

24. uracil hydro-lyase (adding D-ribose 5-phosphate;pseudouridine-5'-phosphate-forming), EC 3.2.-.-, 4.2.1.70
   Uracil + ribose-5-phosphate => H2O + Pseudouridine 5'-phosphate  (cytosol)
   Genes: (BGLY_RS09525 and BGLY_RS00915) or (BGLY_RS06570 and BGLY_RS17545 and BGLY_RS13515 and BGLY_RS08890)

25. UMP:diphosphate phospho-alpha-D-ribosyltransferase, EC 2.4.2.9
   Uracil + PRPP => PPi + H+ + UMP  (cytosol)
   Genes: BGLY_RS08895 and BGLY_RS21520

26. Uridine:phosphate alpha-D-ribosyltransferase, EC 2.4.2.2, 2.4.2.3
   Phosphate + Uridine <=> Uracil + Ribose 1-phosphate  (cytosol)
   Genes: BGLY_RS22855

27. Cytidine:orthophosphate alpha-D-ribosyltransferase, EC 2.4.2.2
   Phosphate + Cytidine <=> Cytosine + Ribose 1-phosphate  (cytosol)
   Genes: BGLY_RS22855

28. 5,10-Methylenetetrahydrofolate:dUMP C-methyltransferase, EC 2.1.1.45
   5-10-Methylenetetrahydrofolate + dUMP => dTMP + Dihydrofolate  (cytosol)
   Genes: BGLY_RS11155 and BGLY_RS10380

29. Thymidylate 5'-phosphohydrolase, EC 3.1.3.35, 3.1.3.5
   H2O + dTMP => Phosphate + Thymidine  (cytosol)
   Genes: BGLY_RS04355 and BGLY_RS05250

30. ATP:thymidine 5'-phosphotransferase, EC 2.7.1.21
   ATP + Thymidine <=> ADP + H+ + dTMP  (cytosol)
   Genes: BGLY_RS21615

31. ATP:dTMP phosphotransferase, EC 2.7.4.12, 2.7.4.13, 2.7.4.9
   ATP + H+ + dTMP <=> ADP + dTDP  (cytosol)
   Genes: BGLY_RS00220

32. dTTP:cytidine 5'-phosphotransferase, EC 2.7.1.48
   TTP + Cytidine <=> CMP + H+ + dTDP  (cytosol)
   Genes: BGLY_RS15775

33. ATP:dTDP phosphotransferase, EC 2.7.4.6
   ATP + dTDP <=> ADP + TTP  (cytosol)
   Genes: BGLY_RS13295

34. dGTP:cytidine 5'-phosphotransferase, EC 2.7.1.48
   dGTP + Cytidine <=> CMP + H+ + dGDP  (cytosol)
   Genes: BGLY_RS15775

35. dATP:cytidine 5'-phosphotransferase, EC 2.7.1.48
   dATP + Cytidine <=> CMP + H+ + dADP  (cytosol)
   Genes: BGLY_RS15775

36. NADPH:oxidized-thioredoxin oxidoreductase, EC 1.6.4.5, 1.8.1.9
   NADPH + H+ + trdox <=> NADP + trdrd  (cytosol)
   Genes: BGLY_RS15465 and BGLY_RS20475 and BGLY_RS18780 and BGLY_RS13415

37. 2'-Deoxyuridine 5'-triphosphate:oxydized-thioredoxin 2'-oxidoreductase, EC 1.17.4.2
   CTP + trdrd => H2O + dCTP + trdox  (cytosol)
   Genes: BGLY_RS20960

38. 2'-Deoxyuridine 5'-triphosphate:oxydized-thioredoxin 2'-oxidoreductase, EC 1.17.4.2
   UTP + trdrd => H2O + dUTP + trdox  (cytosol)
   Genes: BGLY_RS20960

39. 2'-Deoxyuridine 5'-diphosphate:oxidized-thioredoxin 2'-oxidoreductase, EC 1.17.4.1
   UDP + trdrd => H2O + dUDP + trdox  (cytosol)
   Genes: BGLY_RS10315 and BGLY_RS10850 and BGLY_RS10845 and BGLY_RS07675 and BGLY_RS07665 and BGLY_RS10330 and BGLY_RS10840 and BGLY_RS10320 and BGLY_RS07660

40. ATP:CDP phosphotransferase, EC 2.7.4.6
   ATP + CDP <=> ADP + CTP  (cytosol)
   Genes: BGLY_RS13295

41. UTP:ammonia ligase(ADP-forming), EC 6.3.4.2
   ATP + NH3 + UTP <=> ADP + Phosphate + CTP + 2 H+  (cytosol)
   Genes: BGLY_RS21670

42. N-Carbamoyl-beta-alanine amidohydrolase, EC 3.5.1.6
   H2O + 2 H+ + 3-Ureidopropanoate => CO2 + NH3 + beta-Alanine  (cytosol)
   Genes: BGLY_RS08635

43. 2'-Deoxycytidine 5'-monophosphate phosphohydrolase, EC 3.1.3.-, 3.1.3.5
   H2O + dCMP => Phosphate + Deoxycytidine  (cytosol)
   Genes: BGLY_RS04355 and BGLY_RS05250

44. Deoxycytidine aminohydrolase, EC 3.5.4.14, 3.5.4.5
   H2O + H+ + Deoxycytidine => NH3 + Deoxyuridine  (cytosol)
   Genes: BGLY_RS14815

45. dCMP aminohydrolase, EC 3.5.4.12
   H2O + H+ + dCMP => NH3 + dUMP  (cytosol)
   Genes: BGLY_RS14980

46. Orotidine-5'-phosphate:diphosphate phospho-alpha-D-ribosyl-transferase, EC 2.4.2.10
   PRPP + Orotate => PPi + H+ + Orotidylic acid  (cytosol)
   Genes: BGLY_RS08940

47. orotidine-5'-phosphate carboxy-lyase (UMP-forming), EC 4.1.1.23
   H+ + Orotidylic acid => CO2 + UMP  (cytosol)
   Genes: BGLY_RS08935

48. (S)-Dihydroorotate amidohydrolase, EC 3.5.2.3
   H2O + S-Dihydroorotate <=> H+ + N-Carbamoyl-L-aspartate  (cytosol)
   Genes: BGLY_RS08910

49. 2',3'-Cyclic CMP 3'-nucleotidohydrolase, EC 3.1.4.16
   H2O + 2',3'-Cyclic CMP => H+ + 3'-CMP  (cytosol)
   Genes: BGLY_RS04355

50. Cytidine-5'-monophosphate phosphohydrolase, EC 3.1.3.5, 3.1.3.91
   H2O + CMP => Phosphate + Cytidine  (cytosol)
   Genes: BGLY_RS04355 and BGLY_RS05250

51. GTP:cytidine 5'-phosphotransferase, EC 2.7.1.-, 2.7.1.48
   GTP + Cytidine <=> GDP + CMP + H+  (cytosol)
   Genes: BGLY_RS15775

52. ATP:cytidine 5'-phosphotransferase, EC 2.7.1.-, 2.7.1.213, 2.7.1.48
   ATP + Cytidine <=> ADP + CMP + H+  (cytosol)
   Genes: BGLY_RS15775

53. UTP:cytidine 5'-phosphotransferase, EC 2.7.1.48
   UTP + Cytidine <=> UDP + CMP + H+  (cytosol)
   Genes: BGLY_RS15775

54. Cytidine aminohydrolase, EC 3.5.4.5
   H2O + H+ + Cytidine => NH3 + Uridine  (cytosol)
   Genes: BGLY_RS14815

55. 2',3'-Cyclic UMP 3'-nucleotidohydrolase, EC 3.1.4.16
   H2O + 2',3'-Cyclic UMP => H+ + 3'-UMP  (cytosol)
   Genes: BGLY_RS04355

56. hydrogen-carbonate:L-glutamine amido-ligase (ADP-forming, carbamate-phosphorylating), EC 6.3.5.5
   H2O + 2 ATP + L-Glutamine + H2CO3 => 2 ADP + Phosphate + L-Glutamate + 2 H+ + Carbamoylphosphate  (cytosol)
   Genes: BGLY_RS08915 and BGLY_RS08920 and BGLY_RS06390 and BGLY_RS06395

57. Carbamoyl-phosphate:L-aspartate carbamoyltransferase, EC 2.1.3.2
   L-Aspartate + Carbamoylphosphate => Phosphate + H+ + N-Carbamoyl-L-aspartate  (cytosol)
   Genes: BGLY_RS08905

58. 3-Ureidoisobutyrate amidohydrolase, EC 3.5.1.6
   H2O + 2 H+ + 3-Ureidoisobutyrate => CO2 + NH3 + 3-Aminoisobutanoate  (cytosol)
   Genes: BGLY_RS08635

59. ATP:UDP phosphotransferase, EC 2.7.4.6
   ATP + UDP <=> ADP + UTP  (cytosol)
   Genes: BGLY_RS13295

60. UTP:L-glutamine amido-ligase (ADP-forming), EC 6.3.4.2
   H2O + ATP + L-Glutamine + UTP => ADP + Phosphate + L-Glutamate + CTP + 2 H+  (cytosol)
   Genes: BGLY_RS21670

Genes: BGLY_RS13390, BGLY_RS13295, BGLY_RS08635, BGLY_RS15775, BGLY_RS04355, BGLY_RS05250, BGLY_RS20960, BGLY_RS08935, BGLY_RS14980, BGLY_RS08940, BGLY_RS08910, BGLY_RS21615, BGLY_RS09525, BGLY_RS00915, BGLY_RS06570, BGLY_RS17545, BGLY_RS13515, BGLY_RS08890, BGLY_RS08895, BGLY_RS21520, BGLY_RS21670, BGLY_RS08905, BGLY_RS08915, BGLY_RS08920, BGLY_RS06390, BGLY_RS06395, BGLY_RS22855, BGLY_RS14815, BGLY_RS10315, BGLY_RS10850, BGLY_RS10845, BGLY_RS07675, BGLY_RS07665, BGLY_RS10330, BGLY_RS10840, BGLY_RS10320, BGLY_RS07660, BGLY_RS13705, BGLY_RS01040, BGLY_RS12575, BGLY_RS11050, BGLY_RS07680, BGLY_RS10355, BGLY_RS00220, BGLY_RS15465, BGLY_RS20475, BGLY_RS18780, BGLY_RS13415, BGLY_RS11155, BGLY_RS10380

Subsystem: Pyrimidine metabolism